Transport, Inner Membrane in Escherichia coli (genome 562.46712) (part 2 of 2)
Subsystem of BiGGr 562_46712, a genome-scale metabolic model of Escherichia coli (genome 562.46712). It holds 301 reactions and 265 genes.
The model file names no subsystems; reactions are grouped by the subsystem or pathway that their identifiers have in BiGG, VMH, KEGG or MetaCyc, so a group may be only a fragment of its pathway.

reaction | equation | compartment | EC | gene rule | PMID
Na+/myo-inositol symporter (periplasm) | myo-inositol [periplasm] + sodium(1+) [periplasm] => myo-inositol [cytosol] + sodium(1+) [cytosol] | several | - | HACGFLCL_00060 | -
L-methionine R-oxide transport via ABC system (periplasm) | ATP(4-) [cytosol] + H2O [cytosol] + L-methionine (R)-S-oxide [periplasm] => ADP(3-) [cytosol] + hydron [cytosol] + L-methionine (R)-S-oxide [cytosol] + phosphate [cytosol] | several | - | - | -
methanesulfonate transport via ABC system (periplasm) | ATP(4-) [cytosol] + H2O [cytosol] + methanesulfonate [periplasm] => ADP(3-) [cytosol] + hydron [cytosol] + methanesulfonate [cytosol] + phosphate [cytosol] | several | - | HACGFLCL_03761 and HACGFLCL_03758 and HACGFLCL_03760 | -
maltose transport via ABC system (periplasm) | ATP(4-) [cytosol] + H2O [cytosol] + maltose [periplasm] => ADP(3-) [cytosol] + hydron [cytosol] + maltose [cytosol] + phosphate [cytosol] | several | 3.6.3.19 | HACGFLCL_05198 and HACGFLCL_05195 and HACGFLCL_05199 and HACGFLCL_05197 | -
Mannose-6-phosphate transport via phosphate antiport (periplasm) | alpha-D-mannose 6-phosphate(2-) [periplasm] + 2 phosphate [cytosol] => alpha-D-mannose 6-phosphate(2-) [cytosol] + 2 phosphate [periplasm] | several | - | HACGFLCL_00077 | -
Cobinamide transport via ABC system (uptake, periplasm) | ATP(4-) [cytosol] + cobinamide [periplasm] + H2O [cytosol] => ADP(3-) [cytosol] + cobinamide [cytosol] + hydron [cytosol] + phosphate [cytosol] | several | 3.6.3.33 | HACGFLCL_02456 and HACGFLCL_04664 and HACGFLCL_02458 | -
mannitol transport via PEP:Pyr PTS (periplasm) | D-mannitol [periplasm] + phosphonatoenolpyruvate [cytosol] => D-mannitol 1-phosphate(2-) [cytosol] + pyruvate [cytosol] | several | - | (HACGFLCL_01424 and HACGFLCL_00200 and HACGFLCL_01423) or (HACGFLCL_01424 and HACGFLCL_00874 and HACGFLCL_00875 and HACGFLCL_01423) or (HACGFLCL_01424 and HACGFLCL_01134 and HACGFLCL_01137 and HACGFLCL_01135 and HACGFLCL_01423) | -
NMN permease (periplasm) | NMN(-) [periplasm] => NMN(-) [cytosol] | several | - | HACGFLCL_03998 | -
Pantothenate sodium symporter (periplasm) | sodium(1+) [periplasm] + (R)-pantothenate [periplasm] => sodium(1+) [cytosol] + (R)-pantothenate [cytosol] | several | - | HACGFLCL_00563 | -
L-proline transport via ABC system (periplasm) | ATP(4-) [cytosol] + H2O [cytosol] + L-proline [periplasm] => ADP(3-) [cytosol] + hydron [cytosol] + phosphate [cytosol] + L-proline [cytosol] | several | - | HACGFLCL_01161 and HACGFLCL_01160 and HACGFLCL_01159 | -
Na+/Proline-L symporter (periplasm) | sodium(1+) [periplasm] + L-proline [periplasm] => sodium(1+) [cytosol] + L-proline [cytosol] | several | - | HACGFLCL_03613 | -
putrescine transport via ABC system (periplasm) | ATP(4-) [cytosol] + H2O [cytosol] + 1,4-butanediammonium [periplasm] => ADP(3-) [cytosol] + hydron [cytosol] + phosphate [cytosol] + 1,4-butanediammonium [cytosol] | several | 3.6.3.31 | (HACGFLCL_03843 and HACGFLCL_03842 and HACGFLCL_03840 and HACGFLCL_03841) or (HACGFLCL_02907 and HACGFLCL_02905 and HACGFLCL_02906 and HACGFLCL_02904) or (HACGFLCL_03334 and HACGFLCL_03333 and HACGFLCL_03400 and HACGFLCL_03401) | -
Adenosylcobalamin transport via ABC system (periplasm) | cobamamide [periplasm] + ATP(4-) [cytosol] + H2O [cytosol] => cobamamide [cytosol] + ADP(3-) [cytosol] + hydron [cytosol] + phosphate [cytosol] | several | - | HACGFLCL_02458 and HACGFLCL_04664 and HACGFLCL_02456 | -
L-carnitine transport via ABC system (periplasm) | ATP(4-) [cytosol] + (R)-carnitine [periplasm] + H2O [cytosol] => ADP(3-) [cytosol] + (R)-carnitine [cytosol] + hydron [cytosol] + phosphate [cytosol] | several | - | HACGFLCL_01159 and HACGFLCL_01161 and HACGFLCL_01160 | -
crotonobetaine transport via ABC system (periplasm) | ATP(4-) [cytosol] + (E)-4-(trimethylammonio)but-2-enoate [periplasm] + H2O [cytosol] => ADP(3-) [cytosol] + (E)-4-(trimethylammonio)but-2-enoate [cytosol] + hydron [cytosol] + phosphate [cytosol] | several | - | HACGFLCL_01160 and HACGFLCL_01161 and HACGFLCL_01159 | -
D-ribose transport via ABC system (periplasm) | ATP(4-) [cytosol] + H2O [cytosol] + D-ribofuranose [periplasm] => ADP(3-) [cytosol] + hydron [cytosol] + phosphate [cytosol] + D-ribofuranose [cytosol] | several | 3.6.3.17 | (HACGFLCL_04979 and HACGFLCL_04981 and HACGFLCL_04980 and HACGFLCL_04978) or (HACGFLCL_05501 and HACGFLCL_05500 and HACGFLCL_05502 and HACGFLCL_05503) | -
Glycerol-3-phosphate : phosphate antiporter (periplasm) | sn-glycerol 3-phosphate(2-) [periplasm] + phosphate [cytosol] => sn-glycerol 3-phosphate(2-) [cytosol] + phosphate [periplasm] | several | - | HACGFLCL_01667 | -
glycolate transport via sodium symport (periplasm) | glycolate [periplasm] + sodium(1+) [periplasm] => glycolate [cytosol] + sodium(1+) [cytosol] | several | - | HACGFLCL_05146 | -
glycerol transport via channel (periplasm) | glycerol [cytosol] <=> glycerol [periplasm] | several | - | HACGFLCL_05318 | -
H2O transport via diffusion (periplasm) | H2O [periplasm] <=> H2O [cytosol] | several | - | HACGFLCL_03817 | -
L-glutamine transport via ABC system (periplasm) | ATP(4-) [cytosol] + L-glutamine [periplasm] + H2O [cytosol] => ADP(3-) [cytosol] + L-glutamine [cytosol] + hydron [cytosol] + phosphate [cytosol] | several | 3.6.3.21 | HACGFLCL_03890 and HACGFLCL_03892 and HACGFLCL_03891 | -
L-glutamate transport via ABC system (periplasm) | ATP(4-) [cytosol] + L-glutamate(1-) [periplasm] + H2O [cytosol] => ADP(3-) [cytosol] + L-glutamate(1-) [cytosol] + hydron [cytosol] + phosphate [cytosol] | several | 3.6.3.21 | HACGFLCL_04095 and HACGFLCL_04093 and HACGFLCL_04094 and HACGFLCL_04096 | -
L-histidine transport via ABC system (periplasm) | ATP(4-) [cytosol] + H2O [cytosol] + L-histidine zwitterion [periplasm] => ADP(3-) [cytosol] + hydron [cytosol] + L-histidine zwitterion [cytosol] + phosphate [cytosol] | several | 3.6.3.21 | HACGFLCL_01603 and HACGFLCL_01604 and HACGFLCL_01602 and HACGFLCL_01601 | -
Na+/glutamate symport (periplasm) | L-glutamate(1-) [periplasm] + sodium(1+) [periplasm] => L-glutamate(1-) [cytosol] + sodium(1+) [cytosol] | several | - | HACGFLCL_00145 | -
Glyceraldehyde facilitated diffusion (periplasm) | D-glyceraldehyde [periplasm] <=> D-glyceraldehyde [cytosol] | several | - | HACGFLCL_05318 | -
D-glucose transport via PEP:Pyr PTS (periplasm) | D-glucopyranose [periplasm] + phosphonatoenolpyruvate [cytosol] => D-glucopyranose 6-phosphate(2-) [cytosol] + pyruvate [cytosol] | several | - | (HACGFLCL_02550 and HACGFLCL_01424 and HACGFLCL_01422 and HACGFLCL_01423) or (HACGFLCL_03421 and HACGFLCL_01423 and HACGFLCL_01424 and HACGFLCL_01422) or (HACGFLCL_02345 and HACGFLCL_01424 and HACGFLCL_02346 and HACGFLCL_02347 and HACGFLCL_01423) | -
Urea transport via facilitate diffusion (periplasm) | carbamimidic acid [periplasm] <=> carbamimidic acid [cytosol] | several | - | HACGFLCL_05318 | -
sn-Glycerol 3-phosphate transport via ABC system (periplasm) | ATP(4-) [cytosol] + sn-glycerol 3-phosphate(2-) [periplasm] + H2O [cytosol] => ADP(3-) [cytosol] + sn-glycerol 3-phosphate(2-) [cytosol] + hydron [cytosol] + phosphate [cytosol] | several | 3.6.3.20 | HACGFLCL_00384 and HACGFLCL_00385 and HACGFLCL_00383 and HACGFLCL_00386 | -
D-galactose transport via ABC system (periplasm) | ATP(4-) [cytosol] + alpha-D-galactose [periplasm] + H2O [cytosol] => ADP(3-) [cytosol] + alpha-D-galactose [cytosol] + hydron [cytosol] + phosphate [cytosol] | several | 3.6.3.17 | (HACGFLCL_01759 and HACGFLCL_01758 and HACGFLCL_01757) or (HACGFLCL_04981 and HACGFLCL_04979 and HACGFLCL_04980 and HACGFLCL_04978) | -
arsenite efflux via ATP hydrolysis (periplasm) | arsenite(3-) [cytosol] + ATP(4-) [cytosol] + H2O [cytosol] => ADP(3-) [cytosol] + arsenite(3-) [periplasm] + hydron [cytosol] + phosphate [cytosol] | several | 3.6.3.16 | HACGFLCL_00307 | -
cellobiose transport via PEP:Pyr PTS | cellobiose [extracellular space] + phosphonatoenolpyruvate [cytosol] => 6-phosphonato-beta-D-glucosyl-(1->4)-D-glucose(2-) [cytosol] + pyruvate [cytosol] | several | - | (HACGFLCL_01123 and HACGFLCL_01423 and HACGFLCL_01424) or (HACGFLCL_01423 and HACGFLCL_02430 and HACGFLCL_02431 and HACGFLCL_02432 and HACGFLCL_01424) | -
D-mannose transport via PEP:Pyr PTS (periplasm) | D-mannopyranose [periplasm] + phosphonatoenolpyruvate [cytosol] => alpha-D-mannose 6-phosphate(2-) [cytosol] + pyruvate [cytosol] | several | - | HACGFLCL_02345 and HACGFLCL_02346 and HACGFLCL_02347 and HACGFLCL_01423 and HACGFLCL_01424 | -
maltose transport via PEP:Pyr PTS (periplasm) | maltose [periplasm] + phosphonatoenolpyruvate [cytosol] => alpha-maltose 6'-phosphate(2-) [cytosol] + pyruvate [cytosol] | several | - | HACGFLCL_02550 and HACGFLCL_01422 and HACGFLCL_01424 and HACGFLCL_01423 | -
D-cysteine uptake via ABC system (periplasm) | ATP(4-) [cytosol] + D-cysteine zwitterion [periplasm] + H2O [cytosol] => ADP(3-) [cytosol] + D-cysteine zwitterion [cytosol] + hydron [cytosol] + phosphate [cytosol] | several | - | - | -
D-glucose transport via ABC system (periplasm) | ATP(4-) [cytosol] + D-glucopyranose [periplasm] + H2O [cytosol] => ADP(3-) [cytosol] + D-glucopyranose [cytosol] + hydron [cytosol] + phosphate [cytosol] | several | 3.6.3.17 | HACGFLCL_01758 and HACGFLCL_01759 and HACGFLCL_01757 | -
O-Acetyl-L-serine export via facilitated transport | O-acetyl-L-serine [cytosol] => O-acetyl-L-serine [periplasm] | several | - | HACGFLCL_01259 or HACGFLCL_02806 | -
sn-glycerol-3-phosphoglycerol transport via ABC system (periplasm) | ATP(4-) [cytosol] + sn-glycero-3-phosphoglycerol(1-) [periplasm] + H2O [cytosol] => ADP(3-) [cytosol] + sn-glycero-3-phosphoglycerol(1-) [cytosol] + hydron [cytosol] + phosphate [cytosol] | several | - | HACGFLCL_00386 and HACGFLCL_00385 and HACGFLCL_00383 and HACGFLCL_00384 | -
sn-glycerol-3-phosphoethanolamine transport via ABC system (periplasm) | ATP(4-) [cytosol] + 1-(sn-glycero-3-O-phosphonato)-1D-myo-inositol [periplasm] + H2O [cytosol] => ADP(3-) [cytosol] + 1-(sn-glycero-3-O-phosphonato)-1D-myo-inositol [cytosol] + hydron [cytosol] + phosphate [cytosol] | several | - | HACGFLCL_00386 and HACGFLCL_00385 and HACGFLCL_00383 and HACGFLCL_00384 | -
sn-glycerol-3-phosphoserine transport via ABC system (periplasm) | ATP(4-) [cytosol] + sn-glycero-3-phosphoserine(1-) [periplasm] + H2O [cytosol] => ADP(3-) [cytosol] + sn-glycero-3-phosphoserine(1-) [cytosol] + hydron [cytosol] + phosphate [cytosol] | several | - | HACGFLCL_00386 and HACGFLCL_00385 and HACGFLCL_00383 and HACGFLCL_00384 | -
phosphatidate transport via ABC system (n-C16:0, periplasm) | ATP(4-) [cytosol] + H2O [cytosol] + 1,2-dihexadecanoyl-sn-glycerol-3-phosphate(2-) [cytosol] => ADP(3-) [cytosol] + hydron [cytosol] + 1,2-dihexadecanoyl-sn-glycerol-3-phosphate(2-) [periplasm] + phosphate [cytosol] | several | - | HACGFLCL_03780 | -
D-alanyl-D-alanine (DalaDala) transport via ABC system (periplasm) | D-alanyl-D-alanine zwitterion [periplasm] + ATP(4-) [cytosol] + H2O [cytosol] => ADP(3-) [cytosol] + D-alanyl-D-alanine zwitterion [cytosol] + hydron [cytosol] + phosphate [cytosol] | several | - | (HACGFLCL_00254 and HACGFLCL_00256 and HACGFLCL_00255 and HACGFLCL_00258 and HACGFLCL_00257) or (HACGFLCL_02854 and HACGFLCL_02855 and HACGFLCL_02858 and HACGFLCL_02856 and HACGFLCL_02857) | -
sn-glycerol-3-phosphoethanolamine transport via ABC system (periplasm) | ATP(4-) [cytosol] + glycerophosphatidylethanolamine [periplasm] + H2O [cytosol] => ADP(3-) [cytosol] + glycerophosphatidylethanolamine [cytosol] + hydron [cytosol] + phosphate [cytosol] | several | - | HACGFLCL_00386 and HACGFLCL_00385 and HACGFLCL_00383 and HACGFLCL_00384 | -
sn-glycerol-3-phosphocholine transport via ABC system (periplasm) | ATP(4-) [cytosol] + choline alfoscerate [periplasm] + H2O [cytosol] => ADP(3-) [cytosol] + choline alfoscerate [cytosol] + hydron [cytosol] + phosphate [cytosol] | several | - | HACGFLCL_00386 and HACGFLCL_00385 and HACGFLCL_00383 and HACGFLCL_00384 | -
1,2 diacylglycerol transport via flipping (periplasm to cytoplasm, n-C14:1) | 1,2-di-(7Z-tetradecenoyl)-sn-glycerol [periplasm] => 1,2-di-(7Z-tetradecenoyl)-sn-glycerol [cytosol] | several | - | - | -
L-Prolinylglycine (Pro-Gly) transport via ABC system (periplasm) | ATP(4-) [cytosol] + H2O [cytosol] + L-prolinylglycine zwitterion [periplasm] => ADP(3-) [cytosol] + hydron [cytosol] + phosphate [cytosol] + L-prolinylglycine zwitterion [cytosol] | several | - | HACGFLCL_00254 and HACGFLCL_00256 and HACGFLCL_00258 and HACGFLCL_00257 and HACGFLCL_00255 | -
Fructose transport via PEP:Pyr PTS (f6p generating) (periplasm) | beta-D-fructofuranose [periplasm] + phosphonatoenolpyruvate [cytosol] => beta-D-fructofuranose 6-phosphate(2-) [cytosol] + pyruvate [cytosol] | several | - | HACGFLCL_02346 and HACGFLCL_02347 and HACGFLCL_01423 and HACGFLCL_02345 and HACGFLCL_01424 | -
Glucose-6-phosphate transport via phosphate antiport (periplasm) | D-glucopyranose 6-phosphate(2-) [periplasm] + 2 phosphate [cytosol] => D-glucopyranose 6-phosphate(2-) [cytosol] + 2 phosphate [periplasm] | several | - | HACGFLCL_00077 | -
(S)-Propane-1,2-diol facilitated transport (periplasm) | (S)-propane-1,2-diol [periplasm] <=> (S)-propane-1,2-diol [cytosol] | several | - | - | -
D-glucosamine transport via PEP:Pyr PTS (periplasm) | 2-ammonio-2-deoxy-D-glucopyranose [periplasm] + phosphonatoenolpyruvate [cytosol] => alpha-D-glucosamine 6-phosphate(1-) [cytosol] + pyruvate [cytosol] | several | - | HACGFLCL_01424 and HACGFLCL_01423 and HACGFLCL_02345 and HACGFLCL_02347 and HACGFLCL_02346 | -
(R)-Propane-1,2-diol facilitated transport (periplasm) | (R)-propane-1,2-diol [periplasm] <=> (R)-propane-1,2-diol [cytosol] | several | - | - | -
KDO(2)-lipid IV A transport via ABC system (periplasm) | ATP(4-) [cytosol] + H2O [cytosol] + (KDO)2-lipid IVA(6-) [cytosol] => ADP(3-) [cytosol] + hydron [cytosol] + (KDO)2-lipid IVA(6-) [periplasm] + phosphate [cytosol] | several | - | HACGFLCL_03780 | -
Fructose-6-phosphate transport via phosphate antiport (periplasm) | beta-D-fructofuranose 6-phosphate(2-) [periplasm] + 2 phosphate [cytosol] => beta-D-fructofuranose 6-phosphate(2-) [cytosol] + 2 phosphate [periplasm] | several | - | HACGFLCL_00077 | -
propanal transport via channel (periplasm) | propanal [cytosol] <=> propanal [periplasm] | several | - | - | -
D-Glucosamine 6-phosphate transport via phosphate antiport (periplasm) | alpha-D-glucosamine 6-phosphate(1-) [periplasm] + 2 phosphate [cytosol] => alpha-D-glucosamine 6-phosphate(1-) [cytosol] + 2 phosphate [periplasm] | several | - | HACGFLCL_00077 | -
phosphatidylethanolamine transport via ABC system (n-C16:0, periplasm) | ATP(4-) [cytosol] + H2O [cytosol] + 1,2-dihexadecanoyl-sn-glycero-3-phosphoethanolamine zwitterion [cytosol] => ADP(3-) [cytosol] + hydron [cytosol] + 1,2-dihexadecanoyl-sn-glycero-3-phosphoethanolamine zwitterion [periplasm] + phosphate [cytosol] | several | - | HACGFLCL_03780 | -
1,2 diacylglycerol transport via flipping (periplasm to cytoplasm, n-C14:0) | 1,2 ditetradecanoylglycerol [periplasm] => 1,2 ditetradecanoylglycerol [cytosol] | several | - | - | -
1,2 diacylglycerol transport via flipping (periplasm to cytoplasm, n-C16:0) | 1,2-dipalmitoyl-sn-glycerol [periplasm] => 1,2-dipalmitoyl-sn-glycerol [cytosol] | several | - | - | -
1,2 diacylglycerol transport via flipping (periplasm to cytoplasm, n-C18:0) | 1,2-dioctadecanoyl-sn-glycerol [periplasm] => 1,2-dioctadecanoyl-sn-glycerol [cytosol] | several | - | - | -
phosphatidate transport via ABC system (n-C14:0, periplasm) | ATP(4-) [cytosol] + H2O [cytosol] + 1,2-dimyrsitoylphosphatidate(2-) [cytosol] => ADP(3-) [cytosol] + hydron [cytosol] + 1,2-dimyrsitoylphosphatidate(2-) [periplasm] + phosphate [cytosol] | several | - | HACGFLCL_03780 | -
1,2 diacylglycerol transport via flipping (periplasm to cytoplasm, n-C12:0) | 1,2-dilauroyl-sn-glycerol [periplasm] => 1,2-dilauroyl-sn-glycerol [cytosol] | several | - | - | -
2-Acyl-sn-glycero-3-phosphoethanolamine (n-C14:0) transporter via facilitated diffusion (periplasm) | PE(0:0/14:0) [periplasm] => PE(0:0/14:0) [cytosol] | several | - | HACGFLCL_00997 | -
2-Acyl-sn-glycero-3-phosphoethanolamine (n-C16:0) transporter via facilitated diffusion (periplasm) | 2-hexadecanoyl-sn-glycero-3-phosphoethanolamine zwitterion [periplasm] => 2-hexadecanoyl-sn-glycero-3-phosphoethanolamine zwitterion [cytosol] | several | - | HACGFLCL_00997 | -
2-Acyl-sn-glycero-3-phosphoethanolamine (n-C18:0) transporter via facilitated diffusion (periplasm) | 2-octadecanoyl-sn-glycero-3-phosphoethanolamine [periplasm] => 2-octadecanoyl-sn-glycero-3-phosphoethanolamine [cytosol] | several | - | HACGFLCL_00997 | -
phosphatidylethanolamine transport via ABC system (n-C18:0, periplasm) | ATP(4-) [cytosol] + H2O [cytosol] + 1,2-distearoylphosphatidylethanolamine zwitterion [cytosol] => ADP(3-) [cytosol] + hydron [cytosol] + 1,2-distearoylphosphatidylethanolamine zwitterion [periplasm] + phosphate [cytosol] | several | - | HACGFLCL_03780 | -
L-Cysteinylglycine (Cys-Gly) transport via ABC system (periplasm) | ATP(4-) [cytosol] + L-cysteinylglycine zwitterion [periplasm] + H2O [cytosol] => ADP(3-) [cytosol] + L-cysteinylglycine zwitterion [cytosol] + hydron [cytosol] + phosphate [cytosol] | several | - | HACGFLCL_00254 and HACGFLCL_00256 and HACGFLCL_00255 and HACGFLCL_00258 and HACGFLCL_00257 | -
1,2 diacylglycerol transport via flipping (periplasm to cytoplasm, n-C16:1) | 1,2-di-palmitoleoyl-2-sn-glycerol [periplasm] => 1,2-di-palmitoleoyl-2-sn-glycerol [cytosol] | several | - | - | -
1,2 diacylglycerol transport via flipping (periplasm to cytoplasm, n-C18:1) | 1,2-di-[(11Z)-octadecenoyl]glycerol [periplasm] => 1,2-di-[(11Z)-octadecenoyl]glycerol [cytosol] | several | - | - | -
Na+/Propionate symporter (periplasm) | sodium(1+) [periplasm] + propionate [periplasm] => sodium(1+) [cytosol] + propionate [cytosol] | several | - | HACGFLCL_03613 | -
D-xylonate reversible tranposrt (periplasm) | D-xylonate [periplasm] <=> D-xylonate [cytosol] | several | - | - | -
2-Deoxy-D-glucose transport via PEP:Pyr PTS (periplasm) | 2-deoxy-D-glucopyranose [periplasm] + phosphonatoenolpyruvate [cytosol] => 2-deoxy-D-glucopyranose 6-phosphate(2-) [cytosol] + pyruvate [cytosol] | several | - | HACGFLCL_01424 and HACGFLCL_02347 and HACGFLCL_02345 and HACGFLCL_01423 and HACGFLCL_02346 | -
arbutin transport via PEP:Pyr PTS (periplasm) | hydroquinone O-beta-D-glucopyranoside [periplasm] + phosphonatoenolpyruvate [cytosol] => arbutin 6-phosphate(2-) [cytosol] + pyruvate [cytosol] | several | - | HACGFLCL_01123 and HACGFLCL_01423 and HACGFLCL_01424 | -
pyridoxal import | pyridoxal [periplasm] => pyridoxal [cytosol] | several | - | - | -
pyridoxine import | pyridoxine [periplasm] => pyridoxine [cytosol] | several | - | - | -
pyridoxamine import | pyridoxaminium(1+) [periplasm] => pyridoxaminium(1+) [cytosol] | several | - | - | -
chitobiose transport via PEP:Pyr PTS (periplasm) | N,N'-diacetylchitobiose [periplasm] + phosphonatoenolpyruvate [cytosol] => diacetylchitobiose-6'-phosphate(2-) [cytosol] + pyruvate [cytosol] | several | - | HACGFLCL_02430 and HACGFLCL_02431 and HACGFLCL_02432 and HACGFLCL_01424 and HACGFLCL_01423 | -
F- efflux transport | fluoride [cytosol] => fluoride [periplasm] | several | - | HACGFLCL_04125 | -
2,3-dihydroxypropane 1-sulfonate transporter | 3-sulfopropanediol(1-) [cytosol] => 3-sulfopropanediol(1-) [periplasm] | several | - | HACGFLCL_05374 | -
sulfoquinovose transporter | 6-sulfo-alpha-D-quinovose(1-) [periplasm] => 6-sulfo-alpha-D-quinovose(1-) [cytosol] | several | - | HACGFLCL_05375 | -
Quinate transport (periplasm) | (-)-quinic acid [periplasm] <=> (-)-quinic acid [cytosol] | several | - | - | -
sn-Glycerol 2-phosphate transport via ABC system (periplasm) | ATP(4-) [cytosol] + glycerol 2-phosphate(2-) [periplasm] + H2O [cytosol] => ADP(3-) [cytosol] + glycerol 2-phosphate(2-) [cytosol] + hydron [cytosol] + phosphate [cytosol] | several | - | HACGFLCL_00386 and HACGFLCL_00383 and HACGFLCL_00385 and HACGFLCL_00384 | -
cystine efflux transport | L-cystine [cytosol] => L-cystine [periplasm] | several | - | HACGFLCL_05296 | -
pseudouridine transport via permease | pseudouridine [periplasm] => pseudouridine [cytosol] | several | - | HACGFLCL_01741 | -
Methane Transport(periplasm) | methane [cytosol] => methane [periplasm] | several | - | - | -
copper transport out via permease (no H+) | copper(1+) [cytosol] => copper(1+) [periplasm] | several | - | HACGFLCL_00528 or HACGFLCL_04275 or HACGFLCL_02969 or HACGFLCL_04175 or HACGFLCL_05050 or HACGFLCL_00888 or HACGFLCL_03893 | -
CO2 transporter via diffusion (periplasm) | CO2 [periplasm] <=> CO2 [cytosol] | several | - | none (spontaneous) | -
acetaldehyde reversible transport (periplasm) | acetaldehyde [periplasm] <=> acetaldehyde [cytosol] | several | - | none (spontaneous) | -
formaldehyde transport via diffusion (periplasm) | formaldehyde [periplasm] <=> formaldehyde [cytosol] | several | - | none (spontaneous) | -
h2s transport (periplasm) | hydrogen sulfide [cytosol] => hydrogen sulfide [periplasm] | several | - | none (spontaneous) | -
hydrogen transport diffusion (periplasm) | dihydrogen [periplasm] <=> dihydrogen [cytosol] | several | - | none (spontaneous) | -
Methanol reversible transport via diffusion (periplasm) | methanol [periplasm] <=> methanol [cytosol] | several | - | none (spontaneous) | -
ethanol reversible transport via diffusion (periplasm) | ethanol [periplasm] <=> ethanol [cytosol] | several | - | none (spontaneous) | -
Dimethyl sulfoxide transport via diffusion (periplasm) | dimethyl sulfoxide [periplasm] <=> dimethyl sulfoxide [cytosol] | several | - | none (spontaneous) | -
D-allose transport via ABC system (periplasm) | aldehydo-D-allose [periplasm] + ATP(4-) [cytosol] + H2O [cytosol] => ADP(3-) [cytosol] + aldehydo-D-allose [cytosol] + hydron [cytosol] + phosphate [cytosol] | several | - | GAP | -
2-O-alpha-mannosyl-D-glycerate transport via PEP:Pyr PTS (periplasm) | 2-(alpha-D-mannosyl)-D-glycerate [periplasm] + phosphonatoenolpyruvate [cytosol] => 2-O-(6-phospho-alpha-D-mannosyl)-D-glycerate [cytosol] + pyruvate [cytosol] | several | - | GAP | -
Galactitol transport via PEP:Pyr PTS (periplasm) | galactitol [periplasm] + phosphonatoenolpyruvate [cytosol] => galactitol 1-phosphate(2-) [cytosol] + pyruvate [cytosol] | several | - | GAP | -
Na+/ 2,3-Dioxo-L-gulonate symport (periplasm) | 2,3-diketogulonate [periplasm] + sodium(1+) [periplasm] => 2,3-diketogulonate [cytosol] + sodium(1+) [cytosol] | several | - | GAP | -
methylpshophonic acid abc transporter | ATP(4-) [cytosol] + H2O [cytosol] + methylphosphonate(1-) [periplasm] => ADP(3-) [cytosol] + hydron [cytosol] + methylphosphonate(1-) [cytosol] + phosphate [cytosol] | several | - | GAP | -
L-valine transport via ABC system (periplasm) | ATP(4-) [cytosol] + H2O [cytosol] + L-valine zwitterion [periplasm] => ADP(3-) [cytosol] + hydron [cytosol] + phosphate [cytosol] + L-valine zwitterion [cytosol] | several | - | HACGFLCL_00378 and HACGFLCL_00379 and HACGFLCL_00373 and HACGFLCL_00380 and HACGFLCL_00381 | -
L-valine transport out via proton antiport (periplasm) | hydron [periplasm] + L-valine zwitterion [cytosol] => hydron [cytosol] + L-valine zwitterion [periplasm] | several | - | (HACGFLCL_01156 and HACGFLCL_01157) or HACGFLCL_05068 | -
L-valine reversible transport via proton symport (periplasm) | hydron [periplasm] + L-valine zwitterion [periplasm] => hydron [cytosol] + L-valine zwitterion [cytosol] | several | - | HACGFLCL_04342 | -
L-alanine transport via ABC system (periplasm) | L-alanine [periplasm] + ATP(4-) [cytosol] + H2O [cytosol] => ADP(3-) [cytosol] + L-alanine [cytosol] + hydron [cytosol] + phosphate [cytosol] | several | - | HACGFLCL_00381 and HACGFLCL_00379 and HACGFLCL_00380 and HACGFLCL_00373 and HACGFLCL_00378 | -
L-alanine export via facilited diffusion | L-alanine [cytosol] => L-alanine [periplasm] | several | - | HACGFLCL_01170 | -
L-alanine transport in via sodium symport (periplasm) | L-alanine [periplasm] + sodium(1+) [periplasm] => L-alanine [cytosol] + sodium(1+) [cytosol] | several | - | HACGFLCL_04814 | -
L-alanine transport in via proton symport (periplasm) | L-alanine [periplasm] + hydron [periplasm] => L-alanine [cytosol] + hydron [cytosol] | several | - | HACGFLCL_04999 or HACGFLCL_05079 | -
L-cysteine uptake via ABC system (periplasm) | ATP(4-) [cytosol] + L-cysteine zwitterion [periplasm] + H2O [cytosol] => ADP(3-) [cytosol] + L-cysteine zwitterion [cytosol] + hydron [cytosol] + phosphate [cytosol] | several | 3.6.3.21 | HACGFLCL_02212 and HACGFLCL_02210 and HACGFLCL_02213 | -
L-cysteine export via ABC system (cytoplasm to periplasm) | ATP(4-) [cytosol] + L-cysteine zwitterion [cytosol] + H2O [cytosol] => ADP(3-) [cytosol] + L-cysteine zwitterion [periplasm] + hydron [cytosol] + phosphate [cytosol] | several | 3.6.3.21 | HACGFLCL_03805 and HACGFLCL_03806 | -
L-cysteine export via facilitated transport | L-cysteine zwitterion [cytosol] => L-cysteine zwitterion [periplasm] | several | - | HACGFLCL_01259 or HACGFLCL_02806 | -
L-leucine transport via ABC system (periplasm) | ATP(4-) [cytosol] + H2O [cytosol] + L-leucine zwitterion [periplasm] => ADP(3-) [cytosol] + hydron [cytosol] + L-leucine zwitterion [cytosol] + phosphate [cytosol] | several | - | (HACGFLCL_00380 and HACGFLCL_00373 and HACGFLCL_00378 and HACGFLCL_00381 and HACGFLCL_00379) or (HACGFLCL_00377 and HACGFLCL_00379 and HACGFLCL_00380 and HACGFLCL_00378 and HACGFLCL_00381) | -
L-leucine transport out via proton antiport (periplasm) | hydron [periplasm] + L-leucine zwitterion [cytosol] => hydron [cytosol] + L-leucine zwitterion [periplasm] | several | - | HACGFLCL_02367 or HACGFLCL_05068 | -
L-leucine reversible transport via proton symport (periplasm) | hydron [periplasm] + L-leucine zwitterion [periplasm] => hydron [cytosol] + L-leucine zwitterion [cytosol] | several | - | HACGFLCL_04342 | -
L-methionine transport via ABC system (periplasm) | ATP(4-) [cytosol] + H2O [cytosol] + L-methionine [periplasm] => ADP(3-) [cytosol] + hydron [cytosol] + L-methionine [cytosol] + phosphate [cytosol] | several | - | HACGFLCL_04624 and HACGFLCL_04625 and HACGFLCL_04623 | -
L-methionine tranport out via proton antiport (periplasm) | hydron [periplasm] + L-methionine [cytosol] => hydron [cytosol] + L-methionine [periplasm] | several | - | HACGFLCL_02367 or HACGFLCL_05068 | -
L-serine via sodium symport (periplasm) | sodium(1+) [periplasm] + L-serine [periplasm] => sodium(1+) [cytosol] + L-serine [cytosol] | several | - | HACGFLCL_00726 | -
L-serine export via facilitated transport | L-serine [cytosol] => L-serine [periplasm] | several | - | HACGFLCL_02806 | -
L-serine reversible transport via proton symport (periplasm) | hydron [periplasm] + L-serine [periplasm] => hydron [cytosol] + L-serine [cytosol] | several | - | HACGFLCL_01037 or HACGFLCL_00701 | -
L-isoleucine transport via ABC system (periplasm) | ATP(4-) [cytosol] + H2O [cytosol] + L-isoleucine zwitterion [periplasm] => ADP(3-) [cytosol] + hydron [cytosol] + L-isoleucine zwitterion [cytosol] + phosphate [cytosol] | several | - | HACGFLCL_00379 and HACGFLCL_00380 and HACGFLCL_00373 and HACGFLCL_00378 and HACGFLCL_00381 | -
L-isoleucine transport out via proton antiport (periplasm) | hydron [periplasm] + L-isoleucine zwitterion [cytosol] => hydron [cytosol] + L-isoleucine zwitterion [periplasm] | several | - | HACGFLCL_05068 | -
L-isoleucine reversible transport via proton symport (periplasm) | hydron [periplasm] + L-isoleucine zwitterion [periplasm] => hydron [cytosol] + L-isoleucine zwitterion [cytosol] | several | - | HACGFLCL_04342 | -
spermidine transport via ABC system (periplasm) | ATP(4-) [cytosol] + H2O [cytosol] + spermidine(3+) [periplasm] => ADP(3-) [cytosol] + hydron [cytosol] + phosphate [cytosol] + spermidine(3+) [cytosol] | several | 3.6.3.31 | (HACGFLCL_03401 and HACGFLCL_03334 and HACGFLCL_03400 and HACGFLCL_03333) or (HACGFLCL_02904 and HACGFLCL_02905 and HACGFLCL_02906 and HACGFLCL_02907) | -
spermidine transport out via proton antiport (periplasm) | hydron [periplasm] + spermidine(3+) [cytosol] => hydron [cytosol] + spermidine(3+) [periplasm] | several | - | HACGFLCL_02573 and HACGFLCL_02574 | -
Reduced glutathione via ABC system (periplasm) | ATP(4-) [cytosol] + glutathionate(1-) [periplasm] + H2O [cytosol] => ADP(3-) [cytosol] + glutathionate(1-) [cytosol] + hydron [cytosol] + phosphate [cytosol] | several | - | HACGFLCL_03868 and HACGFLCL_03869 and HACGFLCL_03870 and HACGFLCL_03867 | -
glutathione export via ABC system (cytoplasm to periplasm) | ATP(4-) [cytosol] + glutathionate(1-) [cytosol] + H2O [cytosol] => ADP(3-) [cytosol] + glutathionate(1-) [periplasm] + hydron [cytosol] + phosphate [cytosol] | several | - | HACGFLCL_03806 and HACGFLCL_03805 | -
glycine transport in via sodium symport (periplasm) | glycine [periplasm] + sodium(1+) [periplasm] => glycine [cytosol] + sodium(1+) [cytosol] | several | - | HACGFLCL_04814 | -
glycine transport via facillitated diffusion | glycine [cytosol] <=> glycine [periplasm] | several | - | HACGFLCL_05318 | -
glycine transport in via proton symport (periplasm) | glycine [periplasm] + hydron [periplasm] => glycine [cytosol] + hydron [cytosol] | several | - | HACGFLCL_02364 or HACGFLCL_04999 | -
beta-alanine transport in via proton symport (periplasm) | beta-alanine [periplasm] + hydron [periplasm] => beta-alanine [cytosol] + hydron [cytosol] | several | - | HACGFLCL_04999 | -
D-alanine transport in via proton symport (periplasm) | D-alanine [periplasm] + hydron [periplasm] => D-alanine [cytosol] + hydron [cytosol] | several | - | HACGFLCL_04999 | -
L-galactonate transport via proton symport (periplasm) | L-galactonate [periplasm] + hydron [periplasm] => L-galactonate [cytosol] + hydron [cytosol] | several | - | HACGFLCL_04867 | -
thymine transport out via proton antiport (periplasm) | hydron [periplasm] + thymine [cytosol] => hydron [cytosol] + thymine [periplasm] | several | - | - | -
ethanolamine transport in via proton symport | ethanolaminium(1+) [periplasm] + hydron [periplasm] => ethanolaminium(1+) [cytosol] + hydron [cytosol] | several | - | - | -
L-alanyl-L-glutamate transport in via proton symport (periplasm) | L-alanyl-L-glutamate(1-) [periplasm] + hydron [periplasm] => L-alanyl-L-glutamate(1-) [cytosol] + hydron [cytosol] | several | - | HACGFLCL_02535 or HACGFLCL_00314 or HACGFLCL_05079 or HACGFLCL_04049 | -
L-alanyl-D-glutamate transport in via proton symport (periplasm) | L-alanyl-D-glutamate(1-) [periplasm] + hydron [periplasm] => L-alanyl-D-glutamate(1-) [cytosol] + hydron [cytosol] | several | - | HACGFLCL_04049 or HACGFLCL_02535 or HACGFLCL_00314 or HACGFLCL_05079 | -
Biotin transport via proton symport (periplasm) | biotinate [periplasm] + hydron [periplasm] => biotinate [cytosol] + hydron [cytosol] | several | - | - | -
D-tartrate transport via proton symport (3 H) (periplasm) | 3 hydron [periplasm] + D-tartrate(2-) [periplasm] => 3 hydron [cytosol] + D-tartrate(2-) [cytosol] | several | - | HACGFLCL_05087 | -
quorum signal AI-2 exporter | (2R,4S)-2-methyltetrahydrofuran-2,3,3,4-tetrol [cytosol] => (2R,4S)-2-methyltetrahydrofuran-2,3,3,4-tetrol [periplasm] | several | - | HACGFLCL_02572 | -
autoinducer-2 ABC transporter | ATP(4-) [cytosol] + H2O [cytosol] + (2R,4S)-2-methyltetrahydrofuran-2,3,3,4-tetrol [periplasm] => ADP(3-) [cytosol] + hydron [cytosol] + (2R,4S)-2-methyltetrahydrofuran-2,3,3,4-tetrol [cytosol] + phosphate [cytosol] | several | - | HACGFLCL_02824 and HACGFLCL_02827 and HACGFLCL_02825 and HACGFLCL_02826 | -
cholate transport via proton antiport | Cholate c [cytosol] + hydron [periplasm] => Cholate c [periplasm] + hydron [cytosol] | several | - | HACGFLCL_04885 | -
4-hydroxybenzoate transport out via antiporter | 4-hydroxybenzoate [cytosol] + hydron [periplasm] => 4-hydroxybenzoate [periplasm] + hydron [cytosol] | several | - | HACGFLCL_00579 and HACGFLCL_00578 | -
uric acid transporter | hydron [periplasm] + 7H-purine-2,6,8-triol [periplasm] => hydron [cytosol] + 7H-purine-2,6,8-triol [cytosol] | several | - | HACGFLCL_00925 | -
uridine transport in via proton symport (periplasm) | hydron [periplasm] + uridine [periplasm] => hydron [cytosol] + uridine [cytosol] | several | - | GAP | -
L-xylulose transport in via proton symport (periplasm) | hydron [periplasm] + L-xylulose [periplasm] => hydron [cytosol] + L-xylulose [cytosol] | several | - | GAP | -
S-methylmethionine permease (periplasm) | hydron [periplasm] + S-methyl-L-methionine [periplasm] => hydron [cytosol] + S-methyl-L-methionine [cytosol] | several | - | GAP | -
D-galactonate transport via proton symport (periplasm) | D-galactonate [periplasm] + hydron [periplasm] => D-galactonate [cytosol] + hydron [cytosol] | several | - | GAP | -